thiamine salvage IV (yeast) in an organism or community that the file does not name
Subsystem of UTI89 (PaulineGHG/aucomana), a genome-scale metabolic model of an organism or community that the file does not name. It holds 4 reactions and 5 genes.

1. ATP:4-amino-5-hydroxymethyl-2-methylpyrimidine 5-phosphotransferase
   ATP + 4-amino-2-methyl-5-pyrimidinemethanol → H+ + ADP + 4-amino-2-methyl-5-(phosphooxymethyl)pyrimidine  (cytosol)
   Genes: (UTI89_C2752) or (UTI89_C2377)

2. phosphomethylpyrimidine kinase
   4-amino-2-methyl-5-(phosphooxymethyl)pyrimidine + ATP → 4-amino-2-methyl-5-(diphosphooxymethyl)pyrimidine + ADP  (cytosol)
   Genes: UTI89_C2377

3. thiamine-phosphate pyrophosphorylase
   4-methyl-5-(2-phosphooxyethyl)thiazole + 4-amino-2-methyl-5-(diphosphooxymethyl)pyrimidine + H+ → thiamine phosphate + diphosphate  (cytosol)
   Genes: UTI89_C3826

4. hydroxyethylthiazole kinase
   ATP + 5-(2-hydroxyethyl)-4-methylthiazole → H+ + ADP + 4-methyl-5-(2-phosphooxyethyl)thiazole  (cytosol)
   Genes: (UTI89_C2378) or (UTI89_C0447)